Cationic antimicrobial peptide (CAMP) resistance - Salmonella enterica subsp. enterica serovar Heidelberg 41578
KEGG pathway seeh01503
Organism: Salmonella enterica subsp. enterica serovar Heidelberg 41578 (Prokaryotes > Bacteria > Enterobacteria > Salmonella)
Projected from a reference pathway through KEGG orthologs, so not all of it need apply to this organism.
Class: Human Diseases > Drug resistance: antimicrobial

[Interactions and regulation (reference wiring, genes placed by orthology)]
- C18G peptide activates SEEH1578_15385 [phoQ].
- SEEH1578_15385 [phoQ] activates SEEH1578_15390 [phoP].
- SEEH1578_15390 [phoP] induces expression of pagP, SEEH1578_20760 [arnB], SEEH1578_20765 [arnC], SEEH1578_20770 [arnA], SEEH1578_20775 [arnD], arnT, SEEH1578_20785 [arnE], SEEH1578_20790 [arnF] and SEEH1578_20795 [pmrD].
- SEEH1578_20795 [pmrD] activates SEEH1578_07640 [basR].
- SEEH1578_07640 [basR] induces expression of SEEH1578_20760 [arnB], SEEH1578_20765 [arnC], SEEH1578_20770 [arnA], SEEH1578_20775 [arnD], arnT, SEEH1578_20785 [arnE], SEEH1578_20790 [arnF] and SEEH1578_07645 [eptA].
- SEEH1578_07635 [basS] activates SEEH1578_07640 [basR].
- C18G peptide inhibits SEEH1578_21300 [pgtE].
- SEEH1578_17725 [sapA] binds SEEH1578_17730 [sapB].
- SEEH1578_17740 [sapD] binds SEEH1578_17730 [sapB].
- SEEH1578_17745 [sapF] binds SEEH1578_17735 [sapC].
- SEEH1578_10325 [cutF] activates cpxA.
- cpxA activates SEEH1578_06340 [cpxR].
- SEEH1578_06340 [cpxR] induces expression of amiC/SEEH1578_07960 [amiABC]/SEEH1578_21575 [amiABC], SEEH1578_15310 [ldtA_B_C_E], SEEH1578_10165 [degP], SEEH1578_06040 [dsbA], SEEH1578_03445 [PPIA] and SEEH1578_16815 [marA].
- SEEH1578_16815 [marA] induces expression of SEEH1578_11805 [acrA], SEEH1578_11800 [acrB] and tolC.
- SEEH1578_11805 [acrA] binds SEEH1578_11800 [acrB].
- The complex of SEEH1578_11805 [acrA] + SEEH1578_11800 [acrB] binds tolC.
- SEEH1578_10260 [lpxA] activates KDO2-lipid A.

[Genes]
- SEEH1578_15385: sensor protein PhoQ [K07637; EC 2.7.13.3]
- SEEH1578_15390: DNA-binding transcriptional regulator PhoP [K07660]
- SEEH1578_04260: phosphoethanolamine transferase [K12975; EC 2.7.8.42]
- pagP (SEEH1578_12570): phospholipid:lipid A palmitoyltransferase [K12973; EC 2.3.1.251]
- SEEH1578_20760: UDP-4-amino-4-deoxy-L-arabinose--oxoglutarate aminotransferase [K07806; EC 2.6.1.87]
- SEEH1578_20765: undecaprenyl phosphate 4-deoxy-4-formamido-L-arabinose transferase [K10012; EC 2.4.2.53]
- SEEH1578_20770: bifunctional UDP-glucuronic acid decarboxylase/UDP-4-amino-4-deoxy-L-arabinose formyltransferase [K10011; EC 2.1.2.13, 1.1.1.305]
- SEEH1578_20775: 4-deoxy-4-formamido-L-arabinose-phosphoundecaprenol deformylase ArnD [K13014; EC 3.5.1.-]
- arnT (SEEH1578_20780): 4-amino-4-deoxy-L-arabinose transferase [K07264; EC 2.4.2.43]
- SEEH1578_20785: 4-amino-4-deoxy-L-arabinose-phosphoundecaprenol flippase subunit ArnE [K12962]
- SEEH1578_20790: 4-amino-4-deoxy-L-arabinose-phosphoundecaprenol flippase subunit ArnF [K12963]
- SEEH1578_20795: signal transduction protein PmrD [K19238]
- SEEH1578_07635: sensor protein BasS/PmrB [K07643; EC 2.7.13.3]
- SEEH1578_07640: DNA-binding transcriptional regulator BasR [K07771]
- SEEH1578_07645: metal dependent hydrolase [K03760; EC 2.7.8.43]
- SEEH1578_17725: antimicrobial peptide ABC transporter periplasmic binding protein SapA [K19226]
- SEEH1578_17730: antimicrobial peptide ABC transporter permease SapB [K19227]
- SEEH1578_17735: antimicrobial peptide ABC transporter permease SapC [K19228]
- SEEH1578_17740: antimicrobial peptide ABC transporter ATP-binding protein [K19229]
- SEEH1578_17745: antimicrobial peptide ABC system ATP-binding protein SapF [K19230]
- SEEH1578_21300: outer membrane protease [K08477; EC 3.4.21.-]
- SEEH1578_10325: lipoprotein involved with copper homeostasis and adhesion [K06079]
- cpxA (SEEH1578_06335): two-component sensor protein [K07640; EC 2.7.13.3]
- SEEH1578_06340: DNA-binding transcriptional regulator CpxR [K07662]
- amiC (SEEH1578_01005): N-acetylmuramoyl-L-alanine amidase [K01448; EC 3.5.1.28]
- SEEH1578_07960: N-acetylmuramoyl-l-alanine amidase II [K01448; EC 3.5.1.28]
- SEEH1578_21575: N-acetylmuramoyl-l-alanine amidase I [K01448; EC 3.5.1.28]
- SEEH1578_15310: L,D-transpeptidase [K19236]
- SEEH1578_10165: serine endoprotease [K04771; EC 3.4.21.107]
- SEEH1578_06040: periplasmic protein disulfide isomerase I [K03673; EC 1.8.4.15]
- SEEH1578_03445: peptidyl-prolyl cis-trans isomerase A (rotamase A) [K03767; EC 5.2.1.8]
- SEEH1578_16815: DNA-binding transcriptional activator MarA [K13632]
- SEEH1578_11805: multidrug efflux system transporter AcrA [K03585]
- SEEH1578_11800: multidrug efflux system protein AcrB [K18138]
- tolC (SEEH1578_02075): outer membrane channel protein [K12340]
- SEEH1578_10260: UDP-N-acetylglucosamine acyltransferase [K00677; EC 2.3.1.129]
